Cardiolipin Biosynthesis CL(14:0/15:0/17:0/i-19:0) (SMP0199398, PW201091)

Organism: Homo sapiens
Category: Metabolic

Description
Cardiolipin (CL) is an important component of the inner mitochondrial membrane where it constitutes about 20% of the total lipid composition. It is essential for the optimal function of numerous enzymes that are involved in mitochondrial energy metabolism (Wikipedia). Cardiolipin biosynthesis occurs mainly in the mitochondria, but there also exists an alternative synthesis route for CDP-diacylglycerol that takes place in the endoplasmic reticulum. This second route may supplement this pathway. All membrane-localized enzymes are coloured dark green in the image. First, dihydroxyacetone phosphate (or glycerone phosphate) from glycolysis is used by the cytosolic enzyme glycerol-3-phosphate dehydrogenase [NAD(+)] to synthesize sn-glycerol 3-phosphate. Second, the mitochondrial outer membrane enzyme glycerol-3-phosphate acyltransferase esterifies an acyl-group to the sn-1 position of sn-glycerol 3-phosphate to form 1-acyl-sn-glycerol 3-phosphate (lysophosphatidic acid or LPA). Third, the enzyme 1-acyl-sn-glycerol-3-phosphate acyltransferase converts LPA into phosphatidic acid (PA or 1,2-diacyl-sn-glycerol 3-phosphate) by esterifying an acyl-group to the sn-2 position of the glycerol backbone. PA is then transferred to the inner mitochondrial membrane to continue cardiolipin synthesis. Fourth, magnesium-dependent phosphatidate cytidylyltransferase catalyzes the conversion of PA into CDP-diacylglycerol. Fifth, CDP-diacylglycerol--glycerol-3-phosphate 3-phosphatidyltransferase synthesizes phosphatidylglycerophosphate (PGP). Sixth, phosphatidylglycerophosphatase and protein-tyrosine phosphatase dephosphorylates PGP to form phosphatidylglycerol (PG). Last, cardiolipin synthase catalyzes the synthesis of cardiolipin by transferring a phosphatidyl group from a second CDP-diacylglycerol to PG. It requires a divalent metal cation cofactor.

References
PMID 16678169, PMID 21173190, PMID 22409430, PMID 18238778, PMID 24549054, PMID 7772607, PMID 14702039, PMID 17974005